Pathway: Nitrogen cycle - Sphingobium amiense
KEGG pathway sami01310
Organism: Sphingobium amiense (Prokaryotes > Bacteria > Alphaproteobacteria > Sphingobium)
Genes are placed on KEGG's reference pathway by orthology. The organism may not use every step.
Class: Pathway map

## Reactions
* Nitric oxide => Nitrous oxide. 2 Nitric oxide + 2 Ferrocytochrome c + 2 H+ <=> Nitrous oxide + 2 Ferricytochrome c + H2O (R00294, EC 1.7.2.5). Catalysed by nitric oxide reductase subunit B: SAMIE_3001370.
* Nitrate => Nitrite. Nitrite + Acceptor + H2O <=> Nitrate + Reduced acceptor (R00798, EC 1.7.99.-). Catalysed by assimilatory nitrate reductase catalytic subunit: SAMIE_1022520.
